Cardiolipin Biosynthesis CL(i-12:0/i-13:0/i-22:0/i-21:0) (SMP0051689, PW052597)

Organism: Homo sapiens
Category: Disease

Description:
Cardiolipin (CL) is an important component of the inner mitochondrial membrane where it constitutes about 20% of the total lipid composition. It is essential for the optimal function of numerous enzymes that are involved in mitochondrial energy metabolism. (Wikipedia) Cardiolipin biosynthesis occurs mainly in the mitochondria, but there also exists an alternative synthesis route for CDP-diacylglycerol that takes place in the endoplasmic reticulum. This second route may supplement this pathway. All membrane-localized enzymes are coloured dark green in the image. First, dihydroxyacetone phosphate (or glycerone phosphate) from glycolysis is used by the cytosolic enzyme glycerol-3-phosphate dehydrogenase [NAD(+)] to synthesize sn-glycerol 3-phosphate. Second, the mitochondrial outer membrane enzyme glycerol-3-phosphate acyltransferase esterifies an acyl-group to the sn-1 position of sn-glycerol 3-phosphate to form 1-acyl-sn-glycerol 3-phosphate (lysophosphatidic acid or LPA). Third, the enzyme 1-acyl-sn-glycerol-3-phosphate acyltransferase converts LPA into phosphatidic acid (PA or 1,2-diacyl-sn-glycerol 3-phosphate) by esterifying an acyl-group to the sn-2 position of the glycerol backbone. PA is then transferred to the inner mitochondrial membrane to continue cardiolipin synthesis. Fourth, magnesium-dependent phosphatidate cytidylyltransferase catalyzes the conversion of PA into CDP-diacylglycerol. Fifth, CDP-diacylglycerol--glycerol-3-phosphate 3-phosphatidyltransferase synthesizes phosphatidylglycerophosphate (PGP). Sixth, phosphatidylglycerophosphatase and protein-tyrosine phosphatase dephosphorylates PGP to form phosphatidylglycerol (PG). Last, cardiolipin synthase catalyzes the synthesis of cardiolipin by transferring a phosphatidyl group from a second CDP-diacylglycerol to PG. It requires a divalent metal cation cofactor. Newly synthesized cardiolipins undergo remodeling, a process carried out by the enzyme tafazzin. A mutated tafazzin gene disrupts this post-synthetic remodeling and causes Barth syndrome (BTHS), an X-linked human disease (PMID: 16973164). BTHS patients seem to lack acyl specificity and consequently, many potential cardiolipin species can exist (PMID: 16226238).

Steps:
1. NADH + Dihydroxyacetone phosphate + Hydrogen Ion => NAD + Glycerol 3-phosphate; catalyst: Glycerol-3-phosphate dehydrogenase [NAD(+)], cytoplasmic (GPD1)
2. Isododecanoyl-CoA + Glycerol 3-phosphate => Coenzyme A + LPA(i-12:0/0:0); catalyst: Glycerol-3-phosphate acyltransferase 1, mitochondrial (GPAM)
3. LPA(i-12:0/0:0) + Isotridecanoyl-CoA => PA(i-12:0/i-13:0) + Coenzyme A; catalyst: 1-acyl-sn-glycerol-3-phosphate acyltransferase epsilon (AGPAT5)
4. PA(i-12:0/i-13:0) + Cytidine triphosphate => Pyrophosphate + CDP-DG(i-12:0/i-13:0); catalyst: Phosphatidate cytidylyltransferase 2 (CDS2); EC 2.7.7.41
5. CDP-DG(i-12:0/i-13:0) + Glycerol 3-phosphate => Cytidine monophosphate + PGP(i-12:0/i-13:0); catalyst: CDP-diacylglycerol--glycerol-3-phosphate 3-phosphatidyltransferase, mitochondrial (PGS1); EC 2.7.8.5
6. Water + PGP(i-12:0/i-13:0) => PG(i-12:0/i-13:0) + Phosphate; catalyst: Phosphatidylglycerophosphatase and protein-tyrosine phosphatase 1 (PTPMT1)
7. PG(i-12:0/i-13:0) + CDP-DG(i-22:0/i-21:0) => Cytidine monophosphate + CL(i-12:0/i-13:0/i-22:0/i-21:0); catalyst: Cardiolipin synthase (CRLS1)

Linked pathways:
Glycolysis via Dihydroxyacetone phosphate

Proteins:
Phosphatidate cytidylyltransferase 2 (CDS2, O95674); Cardiolipin synthase (CRLS1, Q9UJA2); CDP-diacylglycerol--glycerol-3-phosphate 3-phosphatidyltransferase, mitochondrial (PGS1, Q32NB8); Glycerol-3-phosphate acyltransferase 1, mitochondrial (GPAM, Q9HCL2); Glycerol-3-phosphate dehydrogenase [NAD(+)], cytoplasmic (GPD1, P21695); Phosphatidylglycerophosphatase and protein-tyrosine phosphatase 1 (PTPMT1, Q8WUK0); 1-acyl-sn-glycerol-3-phosphate acyltransferase epsilon (AGPAT5, Q9NUQ2)

Metabolites:
CDP-DG(i-12:0/i-13:0); CDP-DG(i-22:0/i-21:0); CL(i-12:0/i-13:0/i-22:0/i-21:0); Coenzyme A; Cytidine monophosphate; Cytidine triphosphate; Dihydroxyacetone phosphate; Glycerol 3-phosphate; Hydrogen Ion; Isododecanoyl-CoA; Isotridecanoyl-CoA; LPA(i-12:0/0:0); NAD; NADH; PA(i-12:0/i-13:0); PG(i-12:0/i-13:0); PGP(i-12:0/i-13:0); Phosphate; Pyrophosphate; Water

References:
PMID 16678169, PMID 21173190, PMID 22409430, PMID 18238778, PMID 16460752, PMID 24549054, PMID 7772607, PMID 14702039, PMID 17974005